One subsystem of Oscillatoria-nigro-viridis (paromita98/RECONSTRUCTION-OF-GENOME-SCALE-METABOLIC-MODEL), a genome-scale metabolic model of an organism or community that the file does not name: 48 reactions and 4 genes.

1. (3R)-3-Hydroxybutanoyl-[acyl-carrier-protein] hydro-lyase, EC 4.2.1.59, 4.2.1.58, 4.2.1.60, 4.2.1.61
   (R)-3-Hydroxybutanoyl-[acyl-carrier protein] => H2O + But-2-enoyl-[acyl-carrier protein]  (cytosol)

2. 3-hydroxyacyl-[acyl-carrier-protein] dehydratase (n-C4:0), EC 4.2.1.59, 4.2.1.58, 4.2.1.60, 4.2.1.61
   (R)-3-Hydroxyacyl-[acyl-carrier protein] <=> H2O + But-2-enoyl-[acyl-carrier protein]  (cytosol)

3. (3R)-3-Hydroxybutanoyl-[acyl-carrier-protein] hydro-lyase, EC 2.3.1.86
   D-3-Hydroxyhexanoyl-[acp] <=> H2O + (2E)-Hexenoyl-[acp]  (cytosol)

4. Hexanoyl-[acyl-carrier protein]:oxoacyl- and enoyl-reducing and thioester-hydrolysing), EC 1.3.1.39, 1.3.1.10
   H+ + NADPH + (2E)-Hexenoyl-[acp] => NADP + Hexanoyl-ACP  (cytosol)
   Genes: NC_019729_1_6474341_6475099

5. hexanoyl-[acyl-carrier protein]:malonyl-[acyl-carrier-protein] C-acyltransferase (decarboxylating), EC 2.3.1.179, 2.3.1.41
   H+ + Hexanoyl-ACP + Malonyl-acyl-carrierprotein- => CO2 + 3-oxooctanoyl-acp + ACP  (cytosol)
   Genes: NC_019729_1_1586408_1585446 or NC_019729_1_2585657_2584425

6. (3R)-3-Hydroxyoctanoyl-[acyl-carrier-protein]:NADP+ oxidoreductase, EC 1.1.1.100
   NADP + (R)-3-Hydroxyoctanoyl-[acyl-carrier protein] <=> H+ + NADPH + 3-oxooctanoyl-acp  (cytosol)
   Genes: NC_019729_1_5991092_5991823

7. (3R)-3-Hydroxypalmitoyl-[acyl-carrier-protein] hydro-lyase, EC 2.3.1.86
   R-3-hydroxypalmitoyl-acyl-carrierprotein- <=> H2O + (2E)-Hexadecenoyl-[acp]  (cytosol)

8. trans hexadecenoyl-[acp] reductase (NADPH, B-specific), EC 1.3.1.39, 1.3.1.10
   H+ + NADPH + (2E)-Hexadecenoyl-[acp] <=> NADP + Palmitoyl-ACP  (cytosol)
   Genes: NC_019729_1_6474341_6475099

9. 3-oxoacyl-[acyl-carrier-protein] synthase (n-C18:0), EC 2.3.1.179, 2.3.1.41
   H+ + Malonyl-acyl-carrierprotein- + Palmitoyl-ACP => CO2 + ACP + 3-Oxooctadecanoyl-[acyl-carrier protein]  (cytosol)
   Genes: NC_019729_1_2585657_2584425

10. 3-oxoacyl-[acyl-carrier-protein] reductase (n-C18:0), EC 1.1.1.100
   H+ + NADPH + 3-Oxooctadecanoyl-[acyl-carrier protein] <=> NADP + R-3-Hydroxyoctadecanoyl-acyl-carrierprotein-  (cytosol)
   Genes: NC_019729_1_5991092_5991823

11. 3-hydroxyacyl-[acyl-carrier-protein] dehydratase (n-C18:0), EC 4.2.1.59, 4.2.1.58, 4.2.1.60, 4.2.1.61
   R-3-Hydroxyoctadecanoyl-acyl-carrierprotein- => H2O + trans-octadec-2-enoyl-[acyl-carrier protein]  (cytosol)

12. (3R)-3-Hydroxybutanoyl-[acyl-carrier-protein] hydro-lyase, EC 2.3.1.86
   (R)-3-Hydroxyoctanoyl-[acyl-carrier protein] => H2O + (2E)-Octenoyl-[acp]  (cytosol)

13. Octanoyl-[acyl-carrier protein]:malonyl-CoA C-acyltransferase(decarboxylating, oxoacyl- and enoyl-reducing and thioester-hydrolysing), EC 1.3.1.39, 1.3.1.10
   H+ + NADPH + (2E)-Octenoyl-[acp] => NADP + Octanoyl-ACP  (cytosol)
   Genes: NC_019729_1_6474341_6475099

14. Octanoyl-[acyl-carrier protein]:malonyl-[acyl-carrier-protein] C-acyltransferase (decarboxylating), EC 2.3.1.179, 2.3.1.41
   H+ + Octanoyl-ACP + Malonyl-acyl-carrierprotein- => CO2 + 3-oxodecanoyl-acp + ACP  (cytosol)
   Genes: NC_019729_1_1586408_1585446 or NC_019729_1_2585657_2584425

15. (3R)-3-Hydroxydecanoyl-[acyl-carrier-protein]:NADP+ oxidoreductase, EC 1.1.1.100
   H+ + NADPH + 3-oxodecanoyl-acp => NADP + (R)-3-Hydroxydecanoyl-[acyl-carrier protein]  (cytosol)
   Genes: NC_019729_1_5991092_5991823

16. (3R)-3-Hydroxybutanoyl-[acyl-carrier-protein] hydro-lyase, EC 2.3.1.86
   (R)-3-Hydroxydecanoyl-[acyl-carrier protein] <=> H2O + (2E)-Decenoyl-[acp]  (cytosol)

17. (3R)-3-Hydroxypalmitoyl-[acyl-carrier-protein] hydro-lyase, EC 2.3.1.86
   HMA <=> H2O + (2E)-Tetradecenoyl-[acp]  (cytosol)

18. (3R)-3-Hydroxypalmitoyl-[acyl-carrier-protein]:NADP+ oxidoreductase, EC 1.1.1.100
   NADP + R-3-hydroxypalmitoyl-acyl-carrierprotein- <=> H+ + NADPH + 3-oxohexadecanoyl-acp  (cytosol)
   Genes: NC_019729_1_5991092_5991823

19. (3R)-3-Hydroxyhexanoyl-[acyl-carrier-protein]:NADP+ oxidoreductase, EC 1.1.1.100
   NADP + D-3-Hydroxyhexanoyl-[acp] <=> H+ + NADPH + 3-Oxohexanoyl-[acp]  (cytosol)
   Genes: NC_019729_1_5991092_5991823

20. (3R)-3-Hydroxybutanoyl-[acyl-carrier protein]:NADP+ oxidoreductase, EC 1.1.1.100
   NADP + (R)-3-Hydroxybutanoyl-[acyl-carrier protein] <=> H+ + NADPH + Acetoacetyl-ACP  (cytosol)
   Genes: NC_019729_1_5991092_5991823

21. (3R)-3-Hydroxydodecanoyl-[acyl-carrier-protein]:NADP+ oxidoreductase, EC 1.1.1.100
   NADP + D-3-Hydroxydodecanoyl-[acp] <=> H+ + NADPH + 3-oxododecanoyl-acp  (cytosol)
   Genes: NC_019729_1_5991092_5991823

22. (3R)-3-Hydroxytetradecanoyl-[acyl-carrier-protein]:NADP+ oxidoreductase, EC 1.1.1.100
   NADP + HMA <=> H+ + NADPH + 3-oxotetradecanoyl-acp  (cytosol)
   Genes: NC_019729_1_5991092_5991823

23. Tetradecanoyl-[acyl-carrier protein]:malonyl-[acyl-carrier-protein] C-acyltransferase (decarboxylating), EC 2.3.1.179, 2.3.1.41
   H+ + Myristoyl-ACP + Malonyl-acyl-carrierprotein- => CO2 + 3-oxohexadecanoyl-acp + ACP  (cytosol)
   Genes: NC_019729_1_1586408_1585446 or NC_019729_1_2585657_2584425

24. butyryl-[acyl-carrier protein]:malonyl-[acyl-carrier-protein] C-acyltransferase (decarboxylating), EC 2.3.1.179, 2.3.1.41
   H+ + Butyryl-ACP + Malonyl-acyl-carrierprotein- => CO2 + 3-Oxohexanoyl-[acp] + ACP  (cytosol)
   Genes: NC_019729_1_1586408_1585446 or NC_019729_1_2585657_2584425

25. Decanoyl-[acyl-carrier protein]:malonyl-[acyl-carrier-protein] C-acyltransferase (decarboxylating), EC 2.3.1.179, 2.3.1.41
   H+ + Decanoyl-ACP + Malonyl-acyl-carrierprotein- => CO2 + 3-oxododecanoyl-acp + ACP  (cytosol)
   Genes: NC_019729_1_1586408_1585446 or NC_019729_1_2585657_2584425

26. Dodecanoyl-[acyl-carrier protein]: malonyl-CoA C-acyltransferase(decarboxylating, oxoacyl- and enoyl-reducing and thioester-hydrolysing), EC 1.3.1.39, 1.3.1.10
   H+ + NADPH + (2E)-Dodecenoyl-[acp] => NADP + Dodecanoyl-ACP  (cytosol)
   Genes: NC_019729_1_6474341_6475099

27. dodecanoyl-[acyl-carrier-protein]:malonyl-[acyl-carrier-protein] C-acyltransferase (decarboxylating), EC 2.3.1.179, 2.3.1.41
   H+ + Dodecanoyl-ACP + Malonyl-acyl-carrierprotein- => CO2 + 3-oxotetradecanoyl-acp + ACP  (cytosol)
   Genes: NC_019729_1_1586408_1585446 or NC_019729_1_2585657_2584425

28. Acyl-[acyl-carrier protein]:NADP+ oxidoreductase (A-specific), EC 1.3.1.39, 1.3.1.10
   H+ + NADPH + trans-2,3-Dehydroacyl-[acyl-carrier protein] => NADP + Acyl-[acyl-carrier protein]  (cytosol)
   Genes: NC_019729_1_6474341_6475099

29. (3R)-3-Hydroxypalmitoyl-[acyl-carrier protein] hydro-lyase, EC 4.2.1.59, 4.2.1.58, 4.2.1.60, 4.2.1.61
   R-3-hydroxypalmitoyl-acyl-carrierprotein- <=> H2O + 2-Hexadecenoyl-[acyl-carrier protein]  (cytosol)

30. 3-oxoacyl-[acyl-carrier-protein] synthase (n-C12:1), EC 2.3.1.179, 2.3.1.41
   H+ + Malonyl-acyl-carrierprotein- + cis-dec-3-enoyl-[acyl-carrier protein] => CO2 + ACP + 3-oxo-cis-dodec-5-enoyl-[acyl-carrier protein]  (cytosol)
   Genes: NC_019729_1_2585657_2584425

31. 3-oxoacyl-[acyl-carrier-protein] reductase (n-C12:1), EC 1.1.1.100
   H+ + NADPH + 3-oxo-cis-dodec-5-enoyl-[acyl-carrier protein] <=> NADP + (R)-3-hydroxy-cis-dodec-5-enoyl-[acyl-carrier protein]  (cytosol)
   Genes: NC_019729_1_5991092_5991823

32. 3-hydroxyacyl-[acyl-carrier-protein] dehydratase (n-C12:1), EC 4.2.1.59, 4.2.1.58, 4.2.1.60, 4.2.1.61
   (R)-3-hydroxy-cis-dodec-5-enoyl-[acyl-carrier protein] => H2O + trans-3-cis-5-dodecenoyl-[acyl-carrier protein]  (cytosol)

33. 3-oxoacyl-[acyl-carrier-protein] synthase (n-C14:1), EC 2.3.1.179, 2.3.1.41
   H+ + Malonyl-acyl-carrierprotein- + cis-dodec-5-enoyl-[acyl-carrier protein] => CO2 + ACP + 3-oxo-cis-myristol-7-eoyl-[acyl-carrier protein]  (cytosol)
   Genes: NC_019729_1_2585657_2584425

34. 3-oxoacyl-[acyl-carrier-protein] reductase (n-C14:1), EC 1.1.1.100
   H+ + NADPH + 3-oxo-cis-myristol-7-eoyl-[acyl-carrier protein] <=> NADP + (R)-3-hydroxy-cis-myristol-7-eoyl-[acyl-carrier protein]  (cytosol)
   Genes: NC_019729_1_5991092_5991823

35. 3-hydroxyacyl-[acyl-carrier-protein] dehydratase (n-C14:1), EC 4.2.1.59, 4.2.1.58, 4.2.1.60, 4.2.1.61
   (R)-3-hydroxy-cis-myristol-7-eoyl-[acyl-carrier protein] => H2O + trans-3-cis-7-myristoleoyl-[acyl-carrier protein]  (cytosol)

36. 3-oxoacyl-[acyl-carrier-protein] synthase (n-C16:1), EC 2.3.1.179, 2.3.1.41
   H+ + Malonyl-acyl-carrierprotein- + Tetradecenoyl-ACP => CO2 + ACP + 3-oxo-cis-palm-9-eoyl-[acyl-carrier protein]  (cytosol)
   Genes: NC_019729_1_2585657_2584425

37. 3-oxoacyl-[acyl-carrier-protein] reductase (n-C16:1), EC 1.1.1.100
   H+ + NADPH + 3-oxo-cis-palm-9-eoyl-[acyl-carrier protein] <=> NADP + (R)-3-hydroxy-cis-palm-9-eoyl-[acyl-carrier protein]  (cytosol)
   Genes: NC_019729_1_5991092_5991823

38. 3-hydroxyacyl-[acyl-carrier-protein] dehydratase (n-C16:1), EC 4.2.1.59, 4.2.1.58, 4.2.1.60, 4.2.1.61
   (R)-3-hydroxy-cis-palm-9-eoyl-[acyl-carrier protein] => H2O + trans-3-cis-9-palmitoleoyl-[acyl-carrier protein]  (cytosol)

39. 3-oxoacyl-[acyl-carrier-protein] synthase (n-C18:1), EC 2.3.1.179, 2.3.1.41
   H+ + Malonyl-acyl-carrierprotein- + Hexadecenoyl-ACP => CO2 + ACP + 3-oxo-cis-vacc-11-enoyl-[acyl-carrier protein]  (cytosol)
   Genes: NC_019729_1_2585657_2584425

40. 3-oxoacyl-[acyl-carrier-protein] reductase (n-C18:1), EC 1.1.1.100
   H+ + NADPH + 3-oxo-cis-vacc-11-enoyl-[acyl-carrier protein] <=> NADP + (R)-3-hydroxy-cis-vacc-11-enoyl-[acyl-carrier protein]  (cytosol)
   Genes: NC_019729_1_5991092_5991823

41. 3-hydroxyacyl-[acyl-carrier-protein] dehydratase (n-C18:1), EC 4.2.1.59, 4.2.1.58, 4.2.1.60, 4.2.1.61
   (R)-3-hydroxy-cis-vacc-11-enoyl-[acyl-carrier protein] => H2O + trans-3-cis-11-vacceoyl-[acyl-carrier protein]  (cytosol)

42. b-ketoacyl synthetase (Iso-C14:0), EC 2.3.1.179, 2.3.1.41
   12 H+ + 8 NADPH + 4 Malonyl-acyl-carrierprotein- + Iso-C6:0 ACP => 4 H2O + 4 CO2 + 8 NADP + 4 ACP + Iso-C14:0 ACP  (cytosol)
   Genes: NC_019729_1_2585657_2584425

43. b-ketoacyl synthetase (Iso-C15:0), EC 2.3.1.179, 2.3.1.41
   12 H+ + 8 NADPH + 4 Malonyl-acyl-carrierprotein- + Iso-C7:0 ACP => 4 H2O + 4 CO2 + 8 NADP + 4 ACP + iso-C15:0 ACP  (cytosol)
   Genes: NC_019729_1_2585657_2584425

44. b-ketoacyl synthetase (C15:0), EC 2.3.1.179, 2.3.1.41
   15 H+ + 10 NADPH + 5 Malonyl-acyl-carrierprotein- + Fatty Acid (n-C5:0 ACP) => 5 H2O + 5 CO2 + 10 NADP + 5 ACP + pentadecanoyl-ACP (n-C15:0ACP)  (cytosol)
   Genes: NC_019729_1_2585657_2584425

45. b-ketoacyl synthetase (Iso-C16:0), EC 2.3.1.179, 2.3.1.41
   15 H+ + 10 NADPH + 5 Malonyl-acyl-carrierprotein- + Iso-C6:0 ACP => 5 H2O + 5 CO2 + 10 NADP + 5 ACP + Iso-C16:0 ACP  (cytosol)
   Genes: NC_019729_1_2585657_2584425

46. b-ketoacyl synthetase (C17:0), EC 2.3.1.179, 2.3.1.41
   18 H+ + 12 NADPH + 6 Malonyl-acyl-carrierprotein- + Fatty Acid (n-C5:0 ACP) => 6 H2O + 6 CO2 + 12 NADP + 6 ACP + heptadecanoyl-ACP (n-C17:0ACP)  (cytosol)
   Genes: NC_019729_1_2585657_2584425

47. MALONYL-ACPDECARBOX-RXN, EC 2.3.1.179, 2.3.1.41
   H+ + Malonyl-acyl-carrierprotein- => CO2 + Acetyl-ACP  (cytosol)
   Genes: NC_019729_1_2585657_2584425

48. Acyl-[acyl-carrier-protein]:malonyl-[acyl-carrier-protein] C-acyltransferase (decarboxylating), EC 2.3.1.179, 2.3.1.41
   H+ + Malonyl-acyl-carrierprotein- + Acetyl-ACP => CO2 + Acetoacetyl-ACP + ACP  (cytosol)
   Genes: NC_019729_1_1586408_1585446 or NC_019729_1_2585657_2584425

Genes: NC_019729_1_5991092_5991823, NC_019729_1_1586408_1585446, NC_019729_1_2585657_2584425, NC_019729_1_6474341_6475099

Subsystem: octanoyl-[acyl-carrier protein] biosynthesis (mitochondria, yeast)